Biosynthesis of type II polyketide backbone in an organism or community that the file does not name
Subsystem of Automatically generated from KEGG database (eljungqvist/eciGEL), a genome-scale metabolic model of an organism or community that the file does not name. It holds 5 reactions and 1 gene.

- Acetyl-CoA + 7 Malonyl-CoA + Acyl-carrier protein => 7 CoA + 7 CO2 + 3,5,7,9,11,13,15-Heptaoxo-hexadecanoyl-[acp] in the cytosol. rxn07125 (EC 2.3.1.-), encoded by IB49_14345. Included by getKEGGModelForOrganism (using HMMs)
- 7 Malonyl-CoA + Butanoyl-CoA + Acyl-carrier protein => 7 CoA + 7 CO2 + 3,5,7,9,11,13,15-Heptaoxo-octadecanoyl-[acp] in the cytosol. rxn07127 (EC 2.3.1.-), encoded by IB49_14345. Included by getKEGGModelForOrganism (using HMMs)
- 10 Malonyl-CoA + Acyl-carrier protein => 10 CoA + 10 CO2 + 3,5,7,9,11,13,15,17,19-Nonaoxo-eicosanoyl-[acp] in the cytosol. rxn07133 (EC 2.3.1.235, 2.3.1.-), encoded by IB49_14345. Included by getKEGGModelForOrganism (using HMMs)
- 9 Malonyl-CoA + Propanoyl-CoA + Acyl-carrier protein => 9 CoA + 9 CO2 + 3,5,7,9,11,13,15,17,19-Nonaoxo-henicosanoyl-[acp] in the cytosol. rxn07134 (EC 2.3.1.-), encoded by IB49_14345. Included by getKEGGModelForOrganism (using HMMs)
- 9 Malonyl-CoA + Butanoyl-CoA + Acyl-carrier protein => 9 CoA + 9 CO2 + 3,5,7,9,11,13,15,17,19-Nonaoxo-docosanoyl-[acp] in the cytosol. rxn07135 (EC 2.3.1.-), encoded by IB49_14345. Included by getKEGGModelForOrganism (using HMMs)